Organism: Mus musculus
Category: Metabolic

## Reactions and transport
1. NADH + Dihydroxyacetone phosphate + Hydrogen Ion => NAD + Glycerol 3-phosphate; catalysed by Glycerol-3-phosphate dehydrogenase [NAD(+)], cytoplasmic (Gpd1)
2. Heneicosanoyl-CoA + Glycerol 3-phosphate => Coenzyme A + LPA(21:0/0:0); catalysed by Glycerol-3-phosphate acyltransferase 1, mitochondrial (Gpam)
3. Transport: LPA(21:0/0:0) [Mitochondrial Outer Membrane] => LPA(21:0/0:0) [Endoplasmic Reticulum Membrane]
4. Heptadecanoyl-CoA + LPA(21:0/0:0) => Coenzyme A + PA(21:0/17:0); catalysed by 1-acyl-sn-glycerol-3-phosphate acyltransferase beta (Agpat2)
5. PA(21:0/17:0) + Water => DG(21:0/17:0/0:0) + Phosphate; catalysed by Phosphatidate phosphatase LPIN1 (Lpin1)
6. DG(21:0/17:0/0:0) + Isodocosanoyl-CoA => Coenzyme A + TG(21:0/17:0/i-22:0); catalysed by Diacylglycerol O-acyltransferase 1 (Dgat1)

## Linked pathways
Glycolysis via Dihydroxyacetone phosphate

## Proteins
Diacylglycerol O-acyltransferase 1 (Dgat1, Q9Z2A7); Glycerol-3-phosphate acyltransferase 1, mitochondrial (Gpam, Q61586); Phosphatidate phosphatase LPIN1 (Lpin1, Q91ZP3); 1-acyl-sn-glycerol-3-phosphate acyltransferase beta (Agpat2, Q8K3K7); Glycerol-3-phosphate dehydrogenase [NAD(+)], cytoplasmic (Gpd1, P13707)

## Metabolites
Coenzyme A; DG(21:0/17:0/0:0); Dihydroxyacetone phosphate; Glycerol 3-phosphate; Heneicosanoyl-CoA; Heptadecanoyl-CoA; Hydrogen Ion; Isodocosanoyl-CoA; LPA(21:0/0:0); NAD; NADH; PA(21:0/17:0); Phosphate; TG(21:0/17:0/i-22:0); Water

## Description
A triglyceride (TG, triacylglycerol, TAG, or triacylglyceride) is an ester derived from glycerol and three fatty acids. Triglycerides are the main constituents of body fat in humans and other animals, as well as vegetable fat. They are also present in the blood to enable the bidirectional transference of adipose fat and blood glucose from the liver, and are a major component of human skin oils (Wikipedia). De novo biosynthesis of triglycerides is also known as the phosphatidic acid pathway, and it is mainly associated with the liver and adipose tissue. All membrane-localized enzymes are coloured dark green in the image. First, dihydroxyacetone phosphate (or glycerone phosphate) from glycolysis is used by the cytosolic enzyme glycerol-3-phosphate dehydrogenase [NAD(+)] to synthesize sn-glycerol 3-phosphate. Second, the mitochondrial outer membrane enzyme glycerol-3-phosphate acyltransferase esterifies an acyl-group to the sn-1 position of sn-glycerol 3-phosphate to form 1-acyl-sn-glycerol 3-phosphate (lysophosphatidic acid or LPA). The next three steps are localized to the endoplasmic reticulum membrane. The enzyme 1-acyl-sn-glycerol-3-phosphate acyltransferase converts LPA into phosphatidic acid (1,2-diacyl-sn-glycerol 3-phosphate) by esterifying an acyl-group to the sn-2 position of the glycerol backbone. Next, magnesium-dependent phosphatidate phosphatase catalyzes the conversion of phosphatidic acid into diacylglycerol. Last, the enzyme diacylglycerol O-acyltransferase synthesizes triacylglycerol from diacylglycerol and a fatty acyl-CoA.

Pathway: De Novo Triacylglycerol Biosynthesis TG(21:0/17:0/i-22:0) (SMP0102225, PW103265)